AGORA2 Helicobacter pylori GAM250AFi: Cholesterol metabolism
Organism: Helicobacter pylori GAM250AFi
4 reactions and 3 genes.
Reactions are grouped by the subsystem they have in other AGORA2 strains.

1. Dimethylallyltranstransferase, EC 2.5.1.1
   Dimethylallyl diphosphate + Isopentenyl diphosphate -> Geranyl diphosphate + Diphosphate  (cytoplasm)
   Genes: unknown genes and HMPREF1411_RS04605 and unknown gene

2. Geranyltranstransferase, EC 2.5.1.10
   Geranyl diphosphate + Isopentenyl diphosphate -> Farnesyl diphosphate + Diphosphate  (cytoplasm)
   Genes: unknown genes and HMPREF1411_RS04605 and unknown gene) or HMPREF1411_RS04605

3. Farnesyltranstransferase (Trans, Trans, Cis-Geranylgeranyl Diphosphate-Generating), EC 2.5.1.-
   Farnesyl diphosphate + Isopentenyl diphosphate -> Diphosphate + trans,trans,cis-Geranylgeranyl diphosphate  (cytoplasm)
   Genes: HMPREF1411_RS04130

4. Squalene epoxidase (nad[c])
   H+ + NADH + O2 + squalene -> (S)-2,3-epoxysqualene + H2O + NAD+  (cytoplasm)
   Genes: WP_001949231.1